# Cardiolipin Biosynthesis CL(18:1(9Z)/18:2(9Z,12Z)/18:2(9Z,11Z)/16:0) (SMP0653225)

Organism: Rattus norvegicus
Category: Metabolite Pathway / Metabolic
Propagated by homology from SMP0214834

## Summary
Cardiolipin (CL) is an important component of the inner mitochondrial membrane where it constitutes about 20% of the total lipid composition. It is essential for the optimal function of numerous enzymes that are involved in mitochondrial energy metabolism (Wikipedia). Cardiolipin biosynthesis occurs mainly in the mitochondria, but there also exists an alternative synthesis route for CDP-diacylglycerol that takes place in the endoplasmic reticulum. This second route may supplement this pathway. All membrane-localized enzymes are coloured dark green in the image. First, dihydroxyacetone phosphate (or glycerone phosphate) from glycolysis is used by the cytosolic enzyme glycerol-3-phosphate dehydrogenase [NAD(+)] to synthesize sn-glycerol 3-phosphate. Second, the mitochondrial outer membrane enzyme glycerol-3-phosphate acyltransferase esterifies an acyl-group to the sn-1 position of sn-glycerol 3-phosphate to form 1-acyl-sn-glycerol 3-phosphate (lysophosphatidic acid or LPA). Third, the enzyme 1-acyl-sn-glycerol-3-phosphate acyltransferase converts LPA into phosphatidic acid (PA or 1,2-diacyl-sn-glycerol 3-phosphate) by esterifying an acyl-group to the sn-2 position of the glycerol backbone. PA is then transferred to the inner mitochondrial membrane to continue cardiolipin synthesis. Fourth, magnesium-dependent phosphatidate cytidylyltransferase catalyzes the conversion of PA into CDP-diacylglycerol. Fifth, CDP-diacylglycerol--glycerol-3-phosphate 3-phosphatidyltransferase synthesizes phosphatidylglycerophosphate (PGP). Sixth, phosphatidylglycerophosphatase and protein-tyrosine phosphatase dephosphorylates PGP to form phosphatidylglycerol (PG). Last, cardiolipin synthase catalyzes the synthesis of cardiolipin by transferring a phosphatidyl group from a second CDP-diacylglycerol to PG. It requires a divalent metal cation cofactor.

## References
PMID 15057822, PMID 22673903, PMID 15489334, PMID 15632090